Pathway: Pentose phosphate pathway - Klebsiella variicola KP5-1
KEGG pathway kpk00030
Organism: Klebsiella variicola KP5-1 (Prokaryotes > Bacteria > Enterobacteria > Klebsiella)
Derived from the reference map by orthology, which does not show that the pathway is active here.
Class: Metabolism > Carbohydrate metabolism

Pentose phosphate pathway (Pentose phosphate cycle) (module M00004, complete in this genome)
(1) beta-D-Glucose 6-phosphate => D-Glucono-1,5-lactone 6-phosphate. beta-D-Glucose 6-phosphate + NADP+ <=> D-Glucono-1,5-lactone 6-phosphate + NADPH + H+ (R02736, EC 1.1.1.363, 1.1.1.49). Catalysed by glucose-6-phosphate 1-dehydrogenase: A593_01455. Alternatively: beta-D-Glucose 6-phosphate + NAD+ <=> D-Glucono-1,5-lactone 6-phosphate + NADH + H+ (R10907, EC 1.1.1.363). Catalysed by glucose-6-phosphate 1-dehydrogenase: A593_01455.
(2) D-Glucono-1,5-lactone 6-phosphate => 6-Phospho-D-gluconate. D-Glucono-1,5-lactone 6-phosphate + H2O <=> 6-Phospho-D-gluconate (R02035, EC 3.1.1.31). Catalysed by 6-phosphogluconolactonase: A593_18350, A593_13280.
(3) 6-Phospho-D-gluconate => D-Ribulose 5-phosphate. 6-Phospho-D-gluconate + NADP+ <=> D-Ribulose 5-phosphate + CO2 + NADPH + H+ (R01528, EC 1.1.1.44). Catalysed by 6-phosphogluconate dehydrogenase: A593_02325. Alternatively: 6-Phospho-D-gluconate + NAD+ <=> D-Ribulose 5-phosphate + CO2 + NADH + H+ (R10221, EC 1.1.1.343). Catalysed by 6-phosphogluconate dehydrogenase: A593_02325.
(4) D-Ribulose 5-phosphate <=> D-Xylulose 5-phosphate (R01529, EC 5.1.3.1). Catalysed by ribulose-phosphate 3-epimerase: A593_08980.
(5) From the product of step 3: D-Ribulose 5-phosphate <=> D-Ribose 5-phosphate. D-Ribose 5-phosphate <=> D-Ribulose 5-phosphate (R01056, EC 5.3.1.6). Catalysed by ribose 5-phosphate isomerase A: A593_06915.
(6) D-Ribose 5-phosphate + D-Xylulose 5-phosphate <=> Sedoheptulose 7-phosphate + D-Glyceraldehyde 3-phosphate. Sedoheptulose 7-phosphate + D-Glyceraldehyde 3-phosphate <=> D-Ribose 5-phosphate + D-Xylulose 5-phosphate (R01641, EC 2.2.1.1). Catalysed by transketolase: A593_04255, A593_18625, A593_18630, A593_06955, A593_17450, A593_17455.
(7) Sedoheptulose 7-phosphate + D-Glyceraldehyde 3-phosphate <=> D-Erythrose 4-phosphate + D-Fructose 6-phosphate (R08575, EC 2.2.1.2). Catalysed by transaldolase: A593_04250, A593_14390.
(8) D-Erythrose 4-phosphate + D-Xylulose 5-phosphate <=> D-Fructose 6-phosphate + D-Glyceraldehyde 3-phosphate. D-Fructose 6-phosphate + D-Glyceraldehyde 3-phosphate <=> D-Erythrose 4-phosphate + D-Xylulose 5-phosphate (R01067, EC 2.2.1.1). Catalysed by transketolase: A593_04255, A593_18625, A593_18630, A593_06955, A593_17450, A593_17455.
(9) D-Fructose 6-phosphate <=> alpha-D-Glucose 6-phosphate. alpha-D-Glucose 6-phosphate <=> D-Fructose 6-phosphate (R13199, EC 5.3.1.9). Catalysed by glucose-6-phosphate isomerase: pgi (A593_12165).
(10) alpha-D-Glucose 6-phosphate <=> beta-D-Glucose 6-phosphate (R02739, EC 5.3.1.9). Catalysed by glucose-6-phosphate isomerase: pgi.

Entner-Doudoroff pathway, glucose-6P => glyceraldehyde-3P + pyruvate (module M00008, complete in this genome)
(1) beta-D-Glucose 6-phosphate => D-Glucono-1,5-lactone 6-phosphate. Reaction R02736 (A593_01455), as in step 1 of module M00004.
(2) D-Glucono-1,5-lactone 6-phosphate => 6-Phospho-D-gluconate. Reaction R02035 (A593_18350, A593_13280), as in step 2 of module M00004.
(3) 6-Phospho-D-gluconate => 2-Dehydro-3-deoxy-6-phospho-D-gluconate. 6-Phospho-D-gluconate <=> 2-Dehydro-3-deoxy-6-phospho-D-gluconate + H2O (R02036, EC 4.2.1.12). Catalysed by phosphogluconate dehydratase: A593_01450.
(4) 2-Dehydro-3-deoxy-6-phospho-D-gluconate <=> D-Glyceraldehyde 3-phosphate + Pyruvate (R05605, EC 4.1.2.14). Catalysed by 2-dehydro-3-deoxyphosphogluconate aldolase / (4S)-4-hydroxy-2-oxoglutarate aldolase: A593_01445.

Formaldehyde assimilation, ribulose monophosphate pathway (module M00345, partly present)
(1) D-Ribulose 5-phosphate + Formaldehyde <=> D-arabino-Hex-3-ulose 6-phosphate. Reaction R05338. No gene is listed for this step.
(2) D-arabino-Hex-3-ulose 6-phosphate <=> D-Fructose 6-phosphate. Reaction R05339. No gene is listed for this step.
(3) D-Fructose 6-phosphate => D-Fructose 1,6-bisphosphate. ATP + D-Fructose 6-phosphate <=> ADP + D-Fructose 1,6-bisphosphate (R00756, EC 2.7.1.11). Catalysed by 6-phosphofructokinase 1: A593_11250, A593_11080; 6-phosphofructokinase 2: A593_00485.
(4) D-Fructose 1,6-bisphosphate <=> D-Glyceraldehyde 3-phosphate. D-Fructose 1,6-bisphosphate <=> Glycerone phosphate + D-Glyceraldehyde 3-phosphate (R01068, EC 4.1.2.13). Catalysed by fructose-bisphosphate aldolase, class II: A593_06940, A593_16125; fructose-bisphosphate aldolase, class I: A593_02535.

Further reactions
* D-Ribose 5-phosphate <=> 5-Phospho-alpha-D-ribose 1-diphosphate. ATP + D-Ribose 5-phosphate <=> AMP + 5-Phospho-alpha-D-ribose 1-diphosphate (R01049, EC 2.7.6.1). Catalysed by ribose-phosphate pyrophosphokinase: A593_00765.
* 2-Dehydro-3-deoxy-D-gluconate => 2-Dehydro-3-deoxy-6-phospho-D-gluconate. ATP + 2-Dehydro-3-deoxy-D-gluconate <=> ADP + 2-Dehydro-3-deoxy-6-phospho-D-gluconate (R01541, EC 2.7.1.45). Catalysed by 2-dehydro-3-deoxygluconokinase: A593_09585, A593_09775.
* D-Fructose 1,6-bisphosphate => D-Fructose 6-phosphate. D-Fructose 1,6-bisphosphate + H2O <=> D-Fructose 6-phosphate + Orthophosphate (R00762, EC 3.1.3.11). Catalysed by fructose-1,6-bisphosphatase II: A593_10230; fructose-1,6-bisphosphatase I: A593_13205.
* alpha-D-Glucose 6-phosphate <=> beta-D-Fructose 6-phosphate (R02740, EC 5.3.1.9). Catalysed by glucose-6-phosphate isomerase: pgi.
* D-Gluconic acid => 6-Phospho-D-gluconate. ATP + D-Gluconic acid <=> ADP + 6-Phospho-D-gluconate (R01737, EC 2.7.1.12). Catalysed by gluconokinase: idnK (A593_14590), gntK (A593_09210).
* D-Gluconic acid <=> 2-Keto-D-gluconic acid. D-Gluconic acid + NADP+ <=> 2-Keto-D-gluconic acid + NADPH + H+ (R01739, EC 1.1.1.215). Catalysed by glyoxylate/hydroxypyruvate/2-ketogluconate reductase: A593_09785.
* D-Gluconic acid => 2-Keto-D-gluconic acid. D-Gluconic acid + FAD <=> 2-Keto-D-gluconic acid + FADH2 (R01741, EC 1.1.99.3). Catalysed by gluconate 2-dehydrogenase alpha chain: A593_25380; gluconate 2-dehydrogenase gamma chain: A593_25385.
* D-Glycerate => 2-Phospho-D-glycerate. D-Glycerate + ATP <=> 2-Phospho-D-glycerate + ADP (R08572, EC 2.7.1.165). Catalysed by glycerate 2-kinase: A593_21010.
* D-Glucono-1,5-lactone => D-Gluconic acid. D-Glucono-1,5-lactone + H2O <=> D-Gluconic acid (R01519, EC 3.1.1.17). Catalysed by gluconolactonase: A593_10130.
* D-Ribose <=> D-Ribose 5-phosphate. ATP + D-Ribose <=> ADP + D-Ribose 5-phosphate (R01051, EC 2.7.1.15). Catalysed by ribokinase: A593_23335, A593_10920.
* alpha-D-Ribose 1-phosphate <=> D-Ribose 5-phosphate (R01057, EC 5.4.2.2, 5.4.2.7). Catalysed by phosphoglucomutase: A593_18045; phosphopentomutase: A593_14265.
* 2-Deoxy-D-ribose 1-phosphate <=> 2-Deoxy-D-ribose 5-phosphate (R02749, EC 5.4.2.7). Catalysed by phosphopentomutase: A593_14265.
* 2-Deoxy-D-ribose 5-phosphate <=> D-Glyceraldehyde 3-phosphate. 2-Deoxy-D-ribose 5-phosphate <=> D-Glyceraldehyde 3-phosphate + Acetaldehyde (R01066, EC 4.1.2.4). Catalysed by deoxyribose-phosphate aldolase: A593_14255.
* Deoxyribose <=> 2-Deoxy-D-ribose 5-phosphate. 2-Deoxy-D-ribose 5-phosphate + ADP <=> Deoxyribose + ATP (R02750, EC 2.7.1.15). Catalysed by ribokinase: A593_23335, A593_10920.
* D-Glucose => D-Glucono-1,5-lactone. D-Glucose + Ubiquinone <=> D-Glucono-1,5-lactone + Ubiquinol (R06620, EC 1.1.5.2). Catalysed by quinoprotein glucose dehydrogenase: A593_15070.
* D-Ribose 1,5-bisphosphate => 5-Phospho-alpha-D-ribose 1-diphosphate. D-Ribose 1,5-bisphosphate + ATP <=> 5-Phospho-alpha-D-ribose 1-diphosphate + ADP (R06836, EC 2.7.4.23). Catalysed by ribose 1,5-bisphosphokinase: A593_12550.

Modules complete in this genome
* Glucuronate degradation, glucuronate => pyruvate + glyceraldehyde-3P (M00061)
* Pentose phosphate pathway (Pentose phosphate cycle) (M00004)
* PRPP biosynthesis, ribose-5P => PRPP (M00005)
* Pentose phosphate pathway, oxidative phase, glucose-6P => ribulose-5P (M00006)
* Pentose phosphate pathway, non-oxidative phase, fructose-6P => ribose-5P (M00007)
* Entner-Doudoroff pathway, glucose-6P => glyceraldehyde-3P + pyruvate (M00008)
* Galacturonate degradation, bacteria, galacturonate => pyruvate + glyceraldehyde-3P (M00631)
